SRR9206286.asm1 (Gibbons-Lab/2021_microbiome_course_data): TCA cycle
Organism: an organism or community that the file does not name
5 reactions and 9 genes.
The model file names no subsystems; reactions are grouped by the subsystem or pathway that their identifiers have in BiGG, VMH, KEGG or MetaCyc, so a group may be only a fragment of its pathway.

- Fumarate + Menaquinol 6 -> Menaquinone 6 + Succinate in the cytosol. FRD5 (EC 1.3.99.1), no gene assigned.
- 2-Oxoglutarate + CoA + Oxidized ferredoxin -> H+ + CO2 + Reduced ferredoxin + Succinyl-CoA in the cytosol. 2-oxoglutarate synthase (rev) (EC 1.2.7.3), encoded by k141_216_96 and k141_216_97.
- ATP + Bicarbonate + Pyruvate -> ADP + H+ + Oxaloacetate + Phosphate in the cytosol. Pyruvate carboxylase (EC 6.4.1.1), encoded by k141_147_23 or k141_147_24 or k141_38_29 or k141_72_62 or (k141_147_23 and k141_38_29).
- Dihydrolipoamide + NAD+ -> H+ + Lipoamide + NADH in the cytosol. Pyruvate dehydrogenase (dihydrolipoamide dehydrogenase) reversible (EC 1.8.1.4), encoded by k141_145_27 or k141_219_30 or k141_227_20.
- 2-Oxoglutarate + H+ + Lipoamide <-> CO2 + S Succinyldihydrolipoamide in the cytosol. Oxoglutarate dehydrogenase (lipoamide) (EC 1.2.4.2), no gene assigned.